One subsystem of Ruminiclostridium_3 (cgj-tang/MAMBO_MCMC_run), a genome-scale metabolic model of Ruminiclostridium papyrosolvens DSM 2782: 12 reactions and 10 genes.
The model file names no subsystems; reactions are grouped by the subsystem or pathway that their identifiers have in BiGG, VMH, KEGG or MetaCyc, so a group may be only a fragment of its pathway.

1. acetyl CoA 3 methyl 2 oxobutanoate C acetyltransferase thioester hydrolysing carboxymethyl forming, EC 2.3.3.13, 4.1.3.12
   H2O + Acetyl-CoA + 3-Methyl-2-oxobutanoate => CoA + H+ + 2-Isopropylmalate  (cytosol_0)
   Genes: (fig|588581.3.peg.3756) or (fig|588581.3.peg.1789) or (fig|588581.3.peg.4353)

2. 2-Isopropylmalate hydro-lyase, EC 4.2.1.33
   2-Isopropylmalate <=> H2O + 2-Isopropylmaleate  (cytosol_0)
   Genes: (fig|588581.3.peg.2437) or (fig|588581.3.peg.2438) or ((fig|588581.3.peg.2438) and (fig|588581.3.peg.2437))

3. 3-Isopropylmalate hydro-lyase, EC 4.2.1.33
   3-Isopropylmalate <=> H2O + 2-Isopropylmaleate  (cytosol_0)
   Genes: (fig|588581.3.peg.2437) or (fig|588581.3.peg.2438) or ((fig|588581.3.peg.2437) and (fig|588581.3.peg.2438))

4. (S)-2-Aceto-2-hydroxybutanoate:NADP+ oxidoreductase (isomerizing), EC 1.1.1.86, 5.4.99.3
   2-Aceto-2-hydroxybutanoate <=> (R)-3-Hydroxy-3-methyl-2-oxopentanoate  (cytosol_0)
   Genes: (fig|588581.3.peg.3755) or (fig|588581.3.peg.3755)

5. 2 3 Dihydroxy 3 methylpentanoate NADP oxidoreductase isomerizing, EC 1.1.1.86
   NADP + 2,3-Dihydroxy-3-methylvalerate <=> NADPH + H+ + (R)-3-Hydroxy-3-methyl-2-oxopentanoate  (cytosol_0)
   Genes: (fig|588581.3.peg.3755) or (fig|588581.3.peg.3755)

6. 3-Isopropylmalate:NAD+ oxidoreductase, EC 1.1.1.85
   NAD + 3-Isopropylmalate <=> NADH + H+ + 2-isopropyl-3-oxosuccinate  (cytosol_0)
   Genes: (fig|588581.3.peg.2436) or (fig|588581.3.peg.2436)

7. 2-Oxo-4-methyl-3-carboxypentanoate decarboxylation
   H+ + 2-isopropyl-3-oxosuccinate => CO2 + 4MOP  (cytosol_0)
   Genes: fig|588581.3.peg.2436

8. 2 3 Dihydroxy 3 methylpentanoate hydro lyase, EC 4.2.1.9
   2,3-Dihydroxy-3-methylvalerate => H2O + 3MOP  (cytosol_0)
   Genes: (fig|588581.3.peg.1934) or (fig|588581.3.peg.604)

9. 2R 3S 3 methylmalate NAD oxidoreductase, EC 1.1.1.85
   NADH + CO2 + 2-Oxobutyrate <=> NAD + D-erythro-3-Methylmalate  (cytosol_0)
   Genes: fig|588581.3.peg.2436

10. rxn02751
   H2O + Citraconate <=> D-erythro-3-Methylmalate  (cytosol_0)
   Genes: fig|588581.3.peg.2370

11. 2 Methylmalate hydro lyase, EC 4.2.1.35
   D-Citramalate <=> H2O + Citraconate  (cytosol_0)
   Genes: fig|588581.3.peg.2370

12. 2 3 Dihydroxy 3 methylbutanoate NADP oxidoreductase isomerizing, EC 1.1.1.86
   NADP + 2,3-Dihydroxy-isovalerate <=> NADPH + H+ + 2-Oxo-3-hydroxyisovalerate  (cytosol_0)
   Genes: (fig|588581.3.peg.3755) or (fig|588581.3.peg.3755)

Subsystem: Valine, leucine and isoleucine biosynthesis